# Propanoate metabolism - Mesorhizobium sp. 8
KEGG pathway mesr00640
Organism: Mesorhizobium sp. 8 (Prokaryotes > Bacteria > Alphaproteobacteria > Mesorhizobium)
Projected from a reference pathway through KEGG orthologs, so not all of it need apply to this organism.
Only part of this genome's gene assignments is listed here.
Class: Metabolism > Carbohydrate metabolism

Propanoyl-CoA metabolism, propanoyl-CoA => succinyl-CoA (module M00741, complete in this genome):
(1) Propanoyl-CoA => (S)-Methylmalonyl-CoA. ATP + Propanoyl-CoA + HCO3- <=> ADP + Orthophosphate + (S)-Methylmalonyl-CoA (R01859, EC 6.4.1.3). Catalysed by propionyl-CoA carboxylase alpha subunit: FGU64_02295; propionyl-CoA carboxylase beta subunit: FGU64_03295; acetyl-CoA/propionyl-CoA/long-chain acyl-CoA carboxylase, biotin carboxylase, biotin carboxyl carrier protein: FGU64_19980.
(2) (S)-Methylmalonyl-CoA <=> (R)-Methylmalonyl-CoA. (R)-Methylmalonyl-CoA <=> (S)-Methylmalonyl-CoA (R02765, EC 5.1.99.1). Catalysed by methylmalonyl-CoA/ethylmalonyl-CoA epimerase: mce (FGU64_05575).
(3) (R)-Methylmalonyl-CoA <=> Succinyl-CoA (R00833, EC 5.4.99.2). Catalysed by methylmalonyl-CoA mutase: scpA (FGU64_22810); methylmalonyl-CoA mutase, N-terminal domain: FGU64_18110; methylmalonyl-CoA mutase, C-terminal domain: FGU64_18115.

Further reactions:
- Propenoyl-CoA <=> 3-Hydroxypropionyl-CoA. 3-Hydroxypropionyl-CoA <=> Propenoyl-CoA + H2O (R03045, EC 4.2.1.17). Catalysed by enoyl-CoA hydratase: FGU64_21990; 3-hydroxyacyl-CoA dehydrogenase / enoyl-CoA hydratase / 3-hydroxybutyryl-CoA epimerase: FGU64_20630.
- 3-Oxopropanoate => Acetyl-CoA. 3-Oxopropanoate + CoA + NAD+ <=> Acetyl-CoA + CO2 + NADH + H+ (R00705, EC 1.2.1.18, 1.2.1.27). Catalysed by malonate-semialdehyde dehydrogenase (acetylating) / methylmalonate-semialdehyde dehydrogenase: FGU64_13260.
- 3-Oxopropanoate => Acetyl-CoA. 3-Oxopropanoate + CoA + NADP+ <=> Acetyl-CoA + CO2 + NADPH + H+ (R00706, EC 1.2.1.18). Catalysed by malonate-semialdehyde dehydrogenase (acetylating) / methylmalonate-semialdehyde dehydrogenase: FGU64_13260.
- (Z)-But-2-ene-1,2,3-tricarboxylate <=> (2S,3R)-3-Hydroxybutane-1,2,3-tricarboxylate. (2S,3R)-3-Hydroxybutane-1,2,3-tricarboxylate <=> (Z)-But-2-ene-1,2,3-tricarboxylate + H2O (R04425, EC 4.2.1.99). Catalysed by aconitate hydratase A / 2-methylisocitrate dehydratase: acnA (FGU64_14090).
- (2S,3R)-3-Hydroxybutane-1,2,3-tricarboxylate <=> Succinate. (2S,3R)-3-Hydroxybutane-1,2,3-tricarboxylate <=> Pyruvate + Succinate (R00409, EC 4.1.3.30). Catalysed by isocitrate/methylisocitrate lyase: aceA (FGU64_16900).
- Propanoyl-CoA <=> Propionyladenylate. Propionyladenylate + CoA <=> AMP + Propanoyl-CoA (R00926, EC 6.2.1.1). Catalysed by acetyl-CoA synthetase: FGU64_11380, acs (FGU64_12805).
- Propionyladenylate <=> Propanoate. ATP + Propanoate <=> Diphosphate + Propionyladenylate (R01354, EC 6.2.1.1). Catalysed by acetyl-CoA synthetase: FGU64_11380, acs.
- Thiamin diphosphate + 2-Oxobutanoate => 2-(alpha-Hydroxypropyl)thiamine diphosphate. 2-Oxobutanoate + Thiamin diphosphate <=> 2-(alpha-Hydroxypropyl)thiamine diphosphate + CO2 (R10996, EC 1.2.4.4). Catalysed by 2-oxoisovalerate dehydrogenase E1 component subunit beta: FGU64_13075.
- 2-(alpha-Hydroxypropyl)thiamine diphosphate + Enzyme N6-(lipoyl)lysine <=> Enzyme N6-(S-propyldihydrolipoyl)lysine + Thiamin diphosphate (R10997, EC 1.2.4.4). Catalysed by 2-oxoisovalerate dehydrogenase E1 component subunit beta: FGU64_13075.
- Enzyme N6-(S-propyldihydrolipoyl)lysine => Enzyme N6-(dihydrolipoyl)lysine + Propanoyl-CoA. Propanoyl-CoA + Enzyme N6-(dihydrolipoyl)lysine <=> CoA + Enzyme N6-(S-propyldihydrolipoyl)lysine (R10998, EC 2.3.1.168). Catalysed by 2-oxoisovalerate dehydrogenase E2 component (dihydrolipoyl transacylase): FGU64_13080.
- Enzyme N6-(dihydrolipoyl)lysine => Enzyme N6-(lipoyl)lysine. Enzyme N6-(dihydrolipoyl)lysine + NAD+ <=> Enzyme N6-(lipoyl)lysine + NADH + H+ (R07618, EC 1.8.1.4). Catalysed by dihydrolipoyl dehydrogenase: lpdA (FGU64_03730), lpdA (FGU64_13085), FGU64_13980.
- Propenoyl-CoA => Propanoyl-CoA. Propanoyl-CoA + NADP+ <=> Propenoyl-CoA + NADPH + H+ (R00919, EC 1.3.1.-). Catalysed by acrylyl-CoA reductase (NADPH): FGU64_11035.
- Acetyl-CoA => Malonyl-CoA. ATP + Acetyl-CoA + HCO3- <=> ADP + Orthophosphate + Malonyl-CoA (R00742, EC 6.4.1.2). Catalysed by acetyl-CoA carboxylase, biotin carboxylase subunit: accC (FGU64_01860); acetyl-CoA carboxylase carboxyl transferase subunit alpha: FGU64_12510; acetyl-CoA carboxylase carboxyl transferase subunit beta: FGU64_15965; acetyl-CoA carboxylase biotin carboxyl carrier protein: FGU64_01865; acetyl-CoA/propionyl-CoA/long-chain acyl-CoA carboxylase, biotin carboxylase, biotin carboxyl carrier protein: FGU64_19980.
- (S)-Methylmalonate semialdehyde => Propanoyl-CoA. (S)-Methylmalonate semialdehyde + CoA + NAD+ <=> Propanoyl-CoA + CO2 + NADH + H+ (R00935, EC 1.2.1.27). Catalysed by malonate-semialdehyde dehydrogenase (acetylating) / methylmalonate-semialdehyde dehydrogenase: FGU64_13260.
- Succinate <=> Succinyl-CoA. ATP + Succinate + CoA <=> ADP + Orthophosphate + Succinyl-CoA (R00405, EC 6.2.1.5). Catalysed by succinyl-CoA synthetase alpha subunit: sucD (FGU64_14005); succinyl-CoA synthetase beta subunit: sucC (FGU64_14015).

Modules complete in this genome:
- Propanoyl-CoA metabolism, propanoyl-CoA => succinyl-CoA (M00741)
